Pathway: Degradation of aromatic compounds - Bifidobacterium animalis subsp. lactis BB-12
KEGG pathway bbb01220
Organism: Bifidobacterium animalis subsp. lactis BB-12 (Prokaryotes > Bacteria > Actinomycetota > Bifidobacterium)
Projected from a reference pathway through KEGG orthologs, so not all of it need apply to this organism.
Class: Pathway map

## Reactions
* Acetaldehyde => Acetyl-CoA. Acetaldehyde + CoA + NAD+ <=> Acetyl-CoA + NADH + H+ (R00228, EC 1.2.1.10). Catalysed by acetaldehyde dehydrogenase / alcohol dehydrogenase: adhE (BIF_02099).
* 2-Carboxy-2,5-dihydro-5-oxofuran-2-acetate => 2-Oxo-2,3-dihydrofuran-5-acetate. 2-Carboxy-2,5-dihydro-5-oxofuran-2-acetate <=> 2-Oxo-2,3-dihydrofuran-5-acetate + CO2 (R03470, EC 4.1.1.44). Catalysed by 4-carboxymuconolactone decarboxylase: BIF_00416, BIF_02205.
* 1-Hydroxymethylnaphthalene => 1-Naphthaldehyde. 1-Hydroxymethylnaphthalene + NAD+ <=> 1-Naphthaldehyde + NADH + H+ (R06917, EC 1.1.1.1). Catalysed by acetaldehyde dehydrogenase / alcohol dehydrogenase: adhE.
* (2-Naphthyl)methanol => 2-Naphthaldehyde. (2-Naphthyl)methanol + NAD+ <=> 2-Naphthaldehyde + NADH + H+ (R06927, EC 1.1.1.1). Catalysed by acetaldehyde dehydrogenase / alcohol dehydrogenase: adhE.
